KBase model GCF_000021545.1: Folate biosynthesis
Organism: Sulfurihydrogenibium azorense Az-Fu1
13 reactions and 7 genes.
The model file names no subsystems; reactions are grouped by the subsystem or pathway that their identifiers have in BiGG, VMH, KEGG or MetaCyc, so a group may be only a fragment of its pathway.

1. chorismate:L-glutamine aminotransferase (rxn01257_c0), EC 2.6.1.85
   L-Glutamine + Chorismate <=> L-Glutamate + ADC  (cytosol)
   Genes: SULAZ_RS01015 or SULAZ_RS03500

2. 7,8-dihydropteroate:L-glutamate ligase (ADP-forming) (rxn01603_c0), EC 6.3.2.12, 6.3.2.17
   ATP + L-Glutamate + Dihydropteroate => ADP + Phosphate + H+ + Dihydrofolate  (cytosol)
   Genes: SULAZ_RS05170

3. Tetrahydrofolate:L-glutamate gamma-ligase (ADP-forming) (rxn00689_c0), EC 6.3.2.17
   ATP + L-Glutamate + Tetrahydrofolate => ADP + Phosphate + H+ + THF-L-glutamate  (cytosol)
   Genes: SULAZ_RS05170

4. 4-amino-4-deoxychorismate pyruvate-lyase (rxn03841_c0), EC 4.1.3.38
   ADC => Pyruvate + H+ + ABEE  (cytosol)
   Genes: SULAZ_RS02775

5. 2-amino-4-hydroxy-6-hydroxymethyl-7,8-dihydropteridine-diphosphate:4-aminobenzoate 2-amino-4-hydroxydihydropteridine-6-methenyltransferase (rxn02201_c0), EC 2.5.1.15
   ABEE + 2-Amino-4-hydroxy-6-hydroxymethyl-7-8-dihydropteridinediphosphate => PPi + H+ + Dihydropteroate  (cytosol)
   Genes: SULAZ_RS07960

6. 2-amino-4-hydroxy-6-hydroxymethyl-7,8-dihydropteridine:4-aminobenzoate 2-amino-4-hydroxydihydropteridine-6-methenyltransferase (rxn02200_c0), EC 2.5.1.15
   ABEE + 6-hydroxymethyl dihydropterin <=> H2O + Dihydropteroate  (cytosol)
   Genes: SULAZ_RS07960

7. GTP 8,9-hydrolase (rxn00302_c0), EC 3.5.4.16
   H2O + GTP => Formamidopyrimidine nucleoside triphosphate  (cytosol)
   Genes: SULAZ_RS05980

8. formamidopyrimidine nucleoside triphosphate amidohydrolase (rxn03419_c0), EC 3.5.4.16
   H2O + Formamidopyrimidine nucleoside triphosphate <=> Formate + H+ + 2,5-Diaminopyrimidine nucleoside triphosphate  (cytosol)
   Genes: SULAZ_RS05980

9. 2,5-Diaminopyrimidine nucleoside triphosphate mutase (rxn03421_c0), EC 3.5.4.16
   2,5-Diaminopyrimidine nucleoside triphosphate <=> 2,5-Diamino-6-(5'-triphosphoryl-3',4'-trihydroxy-2'-oxopentyl)- amino-4-oxopyrimidine  (cytosol)
   Genes: SULAZ_RS05980

10. 2-Amino-4-hydroxy-6-(erythro-1,2,3-trihydroxypropyl) dihydropteridine triphosphate hydrolase (rxn03174_c0), EC 3.5.4.16
   2,5-Diamino-6-(5'-triphosphoryl-3',4'-trihydroxy-2'-oxopentyl)- amino-4-oxopyrimidine => H2O + 7,8-Dihydroneopterin 3'-triphosphate  (cytosol)
   Genes: SULAZ_RS05980

11. 2-Amino-4-hydroxy-6-(erythro-1,2,3-trihydroxypropyl) dihydropteridine triphosphate phosphohydrolase (alkaline optimum) (rxn03167_c0), EC 3.1.3.1
   3 H2O + 7,8-Dihydroneopterin 3'-triphosphate => 3 Phosphate + 3 H+ + Dihydroneopterin  (cytosol)

12. 2-amino-4-hydroxy-6-(D-erythro-1,2,3-trihydroxypropyl)-7,8-dihydropteridine glycolaldehyde-lyase (rxn02504_c0), EC 4.1.2.25
   Dihydroneopterin => Glycolaldehyde + 6-hydroxymethyl dihydropterin  (cytosol)

13. ATP:2-amino-4-hydroxy-6-hydroxymethyl-7,8-dihydropteridine 6'-pyrophosphotransferase (rxn02503_c0), EC 2.7.6.3
   ATP + 6-hydroxymethyl dihydropterin <=> AMP + H+ + 2-Amino-4-hydroxy-6-hydroxymethyl-7-8-dihydropteridinediphosphate  (cytosol)
   Genes: SULAZ_RS02000

Genes: SULAZ_RS07960, SULAZ_RS05980, SULAZ_RS02000, SULAZ_RS02775, SULAZ_RS01015, SULAZ_RS03500, SULAZ_RS05170